GCA_025148125.1 (dienerlab/2026_strain_course): ansatrienin biosynthesis
Organism: an organism or community that the file does not name
6 reactions and 2 genes.

1. alanine racemase (rxn00283_c0), EC 5.1.1.10, 5.1.1.1
   L-Alanine ⇌ D-Alanine  (cytosol)
   Genes: CP102267_1_2641

2. glutamine racemase (rxn00417_c0), EC 5.1.1.10, 5.1.1.12
   L-Glutamine ⇌ D-Glutamine  (cytosol)
   Genes: CP102267_1_1713 or CP102267_1_2641

3. serine racemase (rxn00425_c0), EC 5.1.1.10, 5.1.1.12
   L-Serine ⇌ D-Serine  (cytosol)
   Genes: CP102267_1_1713 or CP102267_1_2641

4. ornithine racemase (rxn00472_c0), EC 5.1.1.10, 5.1.1.12
   Ornithine ⇌ D-Ornithine  (cytosol)
   Genes: CP102267_1_1713 or CP102267_1_2641

5. 2-Amino-3-mercaptopropionic acid racemase (rxn00652_c0), EC 5.1.1.10, 5.1.1.12
   L-Cysteine ⇌ D-Cysteine  (cytosol)
   Genes: CP102267_1_1713 or CP102267_1_2641

6. amino-acid racemase (rxn05955_c0), EC 5.1.1.10, 5.1.1.12
   L-Amino acid ⇌ D-Amino acid  (cytosol)
   Genes: CP102267_1_1713 or CP102267_1_2641